# Metabolic pathways - Rhodococcoides fascians D188 (part 5 of 9)
KEGG pathway rfa01100
Organism: Rhodococcoides fascians D188 (Prokaryotes > Bacteria > Actinomycetota > Rhodococcoides)
Genes are placed on KEGG's reference pathway by orthology. The organism may not use every step.

## De novo pyrimidine biosynthesis, glutamine (+ PRPP) => UMP (module M00051, partly present)
2. Carbamoyl phosphate <=> N-Carbamoyl-L-aspartate. Carbamoyl phosphate + L-Aspartate <=> Orthophosphate + N-Carbamoyl-L-aspartate (R01397, EC 2.1.3.2). Catalysed by aspartate carbamoyltransferase catalytic subunit: pyrB (A3L23_04377).
3. N-Carbamoyl-L-aspartate <=> (S)-Dihydroorotate. (S)-Dihydroorotate + H2O <=> N-Carbamoyl-L-aspartate (R01993, EC 3.5.2.3). Catalysed by dihydroorotase: pyrC (A3L23_04376).
4. (S)-Dihydroorotate <=> Orotate. (S)-Dihydroorotate + Quinone <=> Orotate + Hydroquinone (R01868, EC 1.3.5.2). Catalysed by dihydroorotate dehydrogenase: pyrD (A3L23_04292).
5. Orotate + 5-Phospho-alpha-D-ribose 1-diphosphate <=> Orotidine 5'-phosphate. Orotidine 5'-phosphate + Diphosphate <=> Orotate + 5-Phospho-alpha-D-ribose 1-diphosphate (R01870, EC 2.4.2.10). Catalysed by orotate phosphoribosyltransferase: pyrE (A3L23_02565).
6. Orotidine 5'-phosphate <=> UMP. Orotidine 5'-phosphate <=> UMP + CO2 (R00965, EC 4.1.1.23). Catalysed by orotidine-5'-phosphate decarboxylase: pyrF (A3L23_04372).

## F420 biosynthesis, archaea (module M00378, partly present)
1. 5-Amino-6-(1-D-ribitylamino)uracil <=> 5-Amino-5-(4-hydroxybenzyl)-6-(D-ribitylimino)-5,6-dihydrouracil. 5-Amino-6-(1-D-ribitylamino)uracil + L-Tyrosine + S-Adenosyl-L-methionine <=> 5-Amino-5-(4-hydroxybenzyl)-6-(D-ribitylimino)-5,6-dihydrouracil + Iminoglycine + L-Methionine + 5'-Deoxyadenosine (R12161, EC 2.5.1.147). Catalysed by FO synthase: fbiC (A3L23_03076).
2. 5-Amino-5-(4-hydroxybenzyl)-6-(D-ribitylimino)-5,6-dihydrouracil <=> 7,8-Didemethyl-8-hydroxy-5-deazariboflavin. 5-Amino-5-(4-hydroxybenzyl)-6-(D-ribitylimino)-5,6-dihydrouracil + S-Adenosyl-L-methionine <=> 7,8-Didemethyl-8-hydroxy-5-deazariboflavin + Ammonia + L-Methionine + 5'-Deoxyadenosine (R12162, EC 4.3.1.32). Catalysed by FO synthase: fbiC.
3. New starting compound: (2S)-2-Phospholactate <=> (2S)-Lactyl-2-diphospho-5'-guanosine. (2S)-2-Phospholactate + GTP <=> (2S)-Lactyl-2-diphospho-5'-guanosine + Diphosphate (R09397, EC 2.7.7.68). Catalysed by 2-phospho-L-lactate/phosphoenolpyruvate guanylyltransferase: cofC (A3L23_04716).
4. (2S)-Lactyl-2-diphospho-5'-guanosine + 7,8-Didemethyl-8-hydroxy-5-deazariboflavin <=> Coenzyme F420-0. 7,8-Didemethyl-8-hydroxy-5-deazariboflavin + (2S)-Lactyl-2-diphospho-5'-guanosine <=> Coenzyme F420-0 + GMP (R09398, EC 2.7.8.28). Catalysed by LPPG:FO 2-phospho-L-lactate transferase: cofD (A3L23_00047).
5. Coenzyme F420-0 <=> Coenzyme F420-1. Coenzyme F420-0 + GTP + L-Glutamate <=> Coenzyme F420-1 + GDP + Orthophosphate (R09399, EC 6.3.2.31). Catalysed by dehydro coenzyme F420 reductase / coenzyme F420-0:L-glutamate ligase / coenzyme F420-1:gamma-L-glutamate ligase: fbiB_1 (A3L23_00048).
6. Coenzyme F420-1 <=> Coenzyme F420. Coenzyme F420-1 + GTP + L-Glutamate <=> Coenzyme F420 + GDP + Orthophosphate (R09400, EC 6.3.2.34). Catalysed by dehydro coenzyme F420 reductase / coenzyme F420-0:L-glutamate ligase / coenzyme F420-1:gamma-L-glutamate ligase: fbiB_1.

## NAD biosynthesis, tryptophan => quinolinate => NAD (module M00912, partly present)
1. L-Tryptophan <=> L-Formylkynurenine. L-Tryptophan + Oxygen <=> L-Formylkynurenine (R00678, EC 1.13.11.11). Catalysed by tryptophan 2,3-dioxygenase: kynA (A3L23_02295).
2. L-Formylkynurenine <=> L-Kynurenine. Reaction R01959. No gene is listed for this step.
3. L-Kynurenine <=> 3-Hydroxy-L-kynurenine. Reaction R01960. No gene is listed for this step.
4. 3-Hydroxy-L-kynurenine <=> 3-Hydroxyanthranilate. 3-Hydroxy-L-kynurenine + H2O <=> 3-Hydroxyanthranilate + L-Alanine (R02668, EC 3.7.1.3). Catalysed by kynureninase: kynU (A3L23_02296).
5. 3-Hydroxyanthranilate <=> 2-Amino-3-carboxymuconate semialdehyde. Reaction R02665. No gene is listed for this step.
6. 2-Amino-3-carboxymuconate semialdehyde <=> Quinolinate. Quinolinate + H2O <=> 2-Amino-3-carboxymuconate semialdehyde (R04293). Non-enzymatic.
7. Quinolinate <=> Nicotinate D-ribonucleotide. Reaction R03348 (nadC), as in step 3 of module M00115.
8. Nicotinate D-ribonucleotide <=> Deamino-NAD+. Reaction R03005 (nadD), as in step 4 of module M00115.
9. Deamino-NAD+ <=> NAD+. Reaction R00189 (nadE_1, nadE_3), as in step 5 of module M00115. Alternatively: Reaction R00257 (nadE_2), as in step 5 of module M00115.

## Mycolic acid biosynthesis, meromycolic acid + alpha-carboxyacyl-CoA + trehalose => TMM => TDM/mAGP/GMM (module M00887, partly present)
1. Very-long-chain acyl-CoA <=> Very-long-chain alpha-carboxyacyl-CoA. ATP + Very-long-chain acyl-CoA + HCO3- <=> ADP + Orthophosphate + Very-long-chain alpha-carboxyacyl-CoA (R13256, EC 6.4.1.-). Catalysed by acetyl-CoA/propionyl-CoA/long-chain acyl-CoA carboxylase, biotin carboxylase, biotin carboxyl carrier protein: accC_1, accC_2; long-chain acyl-CoA carboxylase carboxyl transferase subunit: accD5_3 (A3L23_02033); propionyl-CoA/long-chain acyl-CoA carboxylase carboxyl transferase subunit: accD5_1, accD5_2.
2. New starting compound: Meromycolic acid <=> Meromycoloyl-[acp Pks13]. ATP + Meromycolic acid + Acyl-carrier protein <=> AMP + Diphosphate + Meromycoloyl-[acp Pks13] (R13274, EC 6.2.1.-). Catalysed by fatty acyl-AMP ligase FadD32: A3L23_02031.
3. Meromycoloyl-[acp Pks13] + Very-long-chain alpha-carboxyacyl-CoA + alpha,alpha-Trehalose <=> Trehalose mycolic-beta-ketoester. Meromycoloyl-[acp] + Very-long-chain alpha-carboxyacyl-CoA + alpha,alpha-Trehalose <=> Trehalose mycolic-beta-ketoester + CoA + CO2 + Acyl-carrier protein (R13275). Catalysed by polyketide synthase 13: ppsA (A3L23_02032).
4. Trehalose mycolic-beta-ketoester <=> Trehalose monomycolate. Trehalose monomycolate + NADP+ <=> Trehalose mycolic-beta-ketoester + NADPH + H+ (R13276). Catalysed by mycolic acid reductase: isfD_2 (A3L23_03669).
5. Trehalose monomycolate <=> Trehalose dimycolate. 2 Trehalose monomycolate <=> alpha,alpha-Trehalose + Trehalose dimycolate (R13277, EC 2.3.1.122). Catalysed by diacylglycerol O-acyltransferase / trehalose O-mycolyltransferase / mycolyltransferase Ag85: fbpC_2 (A3L23_00910), fbpA_2 (A3L23_01133), fbpB_1 (A3L23_02025), fbpB_2 (A3L23_02026), fbpA_4 (A3L23_02215), fbpA_5 (A3L23_02722).
6. From the product of step 4: Trehalose monomycolate <=> mAGP. Trehalose monomycolate + AGP <=> alpha,alpha-Trehalose + mAGP (R13278, EC 2.3.1.-). Catalysed by diacylglycerol O-acyltransferase / trehalose O-mycolyltransferase / mycolyltransferase Ag85: fbpC_2, fbpA_2, fbpB_1, fbpB_2, fbpA_4, fbpA_5.
7. From the product of step 4: Trehalose monomycolate + D-Glucose <=> Glucose monomycolate. Trehalose monomycolate + D-Glucose <=> alpha,alpha-Trehalose + Glucose monomycolate (R13280, EC 2.3.1.-). Catalysed by diacylglycerol O-acyltransferase / trehalose O-mycolyltransferase / mycolyltransferase Ag85: fbpC_2, fbpA_2, fbpB_1, fbpB_2, fbpA_4, fbpA_5.

## Glyoxylate cycle (module M00012, partly present)
1. Acetyl-CoA + Oxaloacetate <=> Citrate. Reaction R00351 (gltA2, citA), as in step 1 of module M00009.
2. Citrate <=> cis-Aconitate. Reaction R01325 (acnA), as in step 2 of module M00009.
3. cis-Aconitate <=> Isocitrate. Reaction R01900 (acnA), as in step 2 of module M00009.
4. Isocitrate <=> Glyoxylate. Isocitrate <=> Succinate + Glyoxylate (R00479, EC 4.1.3.1). Catalysed by isocitrate/methylisocitrate lyase: aceA (A3L23_02746).
5. Acetyl-CoA + Glyoxylate <=> (S)-Malate. (S)-Malate + CoA <=> Acetyl-CoA + H2O + Glyoxylate (R00472, EC 2.3.3.9). Catalysed by malate synthase: glcB_2 (A3L23_04180).
6. (S)-Malate <=> Oxaloacetate. Reaction R00342. No gene is listed for this step.

## Trehalose biosynthesis, D-glucose-1P => trehalose (module M00565, partly present)
1. D-Glucose 1-phosphate <=> ADP-glucose. Reaction R00948 (glgC), as in step 3 of module M00854.
2. ADP-glucose <=> Amylose. Reaction R02421. No gene is listed for this step.
3. Amylose <=> Starch. Reaction R02110 (glgB, A3L23_04761), as in step 5 of module M00854.
4. Starch <=> Maltodextrin. Starch + n H2O <=> (n+1) Maltodextrin (R11261, EC 3.2.1.68). Catalysed by isoamylase: A3L23_02211, A3L23_03978, A3L23_04770.
5. Maltodextrin <=> 1-alpha-D-[(1->4)-alpha-D-Glucosyl](n-1)-alpha-D-glucopyranoside (R01824, EC 5.4.99.15). Catalysed by (1->4)-alpha-D-glucan 1-alpha-D-glucosylmutase: treY (A3L23_03977).
6. 1-alpha-D-[(1->4)-alpha-D-Glucosyl](n-1)-alpha-D-glucopyranoside <=> alpha,alpha-Trehalose. 1-alpha-D-[(1->4)-alpha-D-Glucosyl](n-1)-alpha-D-glucopyranoside + H2O <=> alpha,alpha-Trehalose + Maltodextrin (R11256, EC 3.2.1.141). Catalysed by maltooligosyltrehalose trehalohydrolase: treZ (A3L23_03976).

## Betaine degradation, bacteria, betaine => pyruvate (module M00975, partly present)
1. Betaine <=> N,N-Dimethylglycine. Reaction R13016. No gene is listed for this step.
2. N,N-Dimethylglycine <=> Sarcosine. N,N-Dimethylglycine + Tetrahydrofolate + Oxygen <=> Sarcosine + 5,10-Methylenetetrahydrofolate + Hydrogen peroxide (R01564, EC 1.5.3.10). Catalysed by dimethylglycine oxidase: dmg_1 (A3L23_02135).
3. Sarcosine <=> Glycine. Sarcosine + H2O + Oxygen <=> Glycine + Formaldehyde + Hydrogen peroxide (R00610, EC 1.5.3.1). Catalysed by sarcosine oxidase, subunit alpha: soxA (A3L23_02141); sarcosine oxidase, subunit beta: soxB (A3L23_02143); sarcosine oxidase, subunit delta: soxD (A3L23_02142); sarcosine oxidase, subunit gamma: soxG (A3L23_02140). Alternatively: Sarcosine + Tetrahydrofolate + Oxygen <=> Glycine + 5,10-Methylenetetrahydrofolate + Hydrogen peroxide (R12967, EC 1.5.3.24). Catalysed by sarcosine oxidase, subunit alpha: soxA; sarcosine oxidase, subunit beta: soxB; sarcosine oxidase, subunit delta: soxD; sarcosine oxidase, subunit gamma: soxG.
4. Glycine <=> L-Serine. 5,10-Methylenetetrahydrofolate + Glycine + H2O <=> Tetrahydrofolate + L-Serine (R00945, EC 2.1.2.1). Catalysed by glycine hydroxymethyltransferase: glyA2 (A3L23_02144), glyA1 (A3L23_03011).
5. L-Serine <=> Pyruvate. L-Serine <=> Pyruvate + Ammonia (R00220, EC 4.3.1.17, 4.3.1.19). Catalysed by L-serine dehydratase: sdaA (A3L23_02137); threonine dehydratase: tdcB (A3L23_02998), ilvA (A3L23_03973).

## Thiamine biosynthesis, prokaryotes, AIR (+ DXP/glycine) => TMP/TPP (module M00895, partly present)
1. Sulfur-carrier protein <=> Adenylyl-[sulfur-carrier protein]. Reaction R07459. No gene is listed for this step.
2. Adenylyl-[sulfur-carrier protein] <=> Thiocarboxy-[sulfur-carrier protein]. Reaction R07461. No gene is listed for this step.
3. New starting compound: Glycine <=> Iminoglycine. Glycine + Oxygen <=> Iminoglycine + Hydrogen peroxide (R07463, EC 1.4.3.19). Catalysed by glycine oxidase: hcnC_2 (A3L23_02653).
4. 1-Deoxy-D-xylulose 5-phosphate + Iminoglycine + Thiocarboxy-[sulfur-carrier protein] <=> 2-[(2R,5Z)-2-Carboxy-4-methylthiazol-5(2H)-ylidene]ethyl phosphate. 1-Deoxy-D-xylulose 5-phosphate + Iminoglycine + Thiocarboxy-[sulfur-carrier protein] <=> 2-[(2R,5Z)-2-Carboxy-4-methylthiazol-5(2H)-ylidene]ethyl phosphate + Sulfur-carrier protein + 2 H2O (R10247, EC 2.8.1.10). Catalysed by thiazole synthase: thiG (A3L23_02655).
5. 2-[(2R,5Z)-2-Carboxy-4-methylthiazol-5(2H)-ylidene]ethyl phosphate <=> 2-(2-Carboxy-4-methylthiazol-5-yl)ethyl phosphate. Reaction R09977. No gene is listed for this step.
6. New starting compound: Aminoimidazole ribotide <=> 4-Amino-2-methyl-5-(phosphooxymethyl)pyrimidine. Reaction R03472. No gene is listed for this step.
7. 4-Amino-2-methyl-5-(phosphooxymethyl)pyrimidine <=> 4-Amino-5-hydroxymethyl-2-methylpyrimidine diphosphate. Reaction R04509 (thiD), as in step 3 of module M00899.
8. 4-Amino-5-hydroxymethyl-2-methylpyrimidine diphosphate + 2-(2-Carboxy-4-methylthiazol-5-yl)ethyl phosphate <=> Thiamin monophosphate. 4-Amino-5-hydroxymethyl-2-methylpyrimidine diphosphate + 2-(2-Carboxy-4-methylthiazol-5-yl)ethyl phosphate <=> Thiamin monophosphate + Diphosphate + CO2 (R10712, EC 2.5.1.3). Catalysed by thiamine-phosphate pyrophosphorylase: thiE.
9. Thiamin monophosphate <=> Thiamin diphosphate. ATP + Thiamin monophosphate <=> ADP + Thiamin diphosphate (R00617, EC 2.7.4.16). Catalysed by thiamine-monophosphate kinase: thiL_2 (A3L23_04711).

## Methylcitrate cycle (module M00982, partly present)
1. Oxaloacetate + Propanoyl-CoA <=> 2-Methylcitrate. Reaction R00931. No gene is listed for this step.
2. 2-Methylcitrate <=> 2-Methyl-trans-aconitate. Reaction R11263. No gene is listed for this step.
3. 2-Methyl-trans-aconitate <=> (Z)-But-2-ene-1,2,3-tricarboxylate. Reaction R11264. No gene is listed for this step.
4. (Z)-But-2-ene-1,2,3-tricarboxylate <=> (2S,3R)-3-Hydroxybutane-1,2,3-tricarboxylate. (2S,3R)-3-Hydroxybutane-1,2,3-tricarboxylate <=> (Z)-But-2-ene-1,2,3-tricarboxylate + H2O (R04425, EC 4.2.1.99). Catalysed by aconitate hydratase A / 2-methylisocitrate dehydratase: acnA.
5. (2S,3R)-3-Hydroxybutane-1,2,3-tricarboxylate <=> Succinate. (2S,3R)-3-Hydroxybutane-1,2,3-tricarboxylate <=> Pyruvate + Succinate (R00409, EC 4.1.3.30). Catalysed by isocitrate/methylisocitrate lyase: aceA.
6. Succinate <=> Fumarate. Reaction R02164 (sdhA, sdhB, sdhC, A3L23_00131), as in step 8 of module M00009.
7. Fumarate <=> (S)-Malate. Reaction R01082 (fumC), as in step 9 of module M00009.
8. (S)-Malate <=> Oxaloacetate. Reaction R00361 (mqo), as in step 10 of module M00009.

## Pyrimidine degradation, uracil => beta-alanine, thymine => 3-aminoisobutanoate (module M00046, partly present)
1. Uracil <=> 5,6-Dihydrouracil. Reaction R00978 or R00977. No gene is listed for this step.
2. 5,6-Dihydrouracil <=> 3-Ureidopropionate. 5,6-Dihydrouracil + H2O <=> 3-Ureidopropionate (R02269, EC 3.5.2.2). Catalysed by dihydropyrimidinase: A3L23_03228, A3L23_04125.
3. 3-Ureidopropionate <=> beta-Alanine. 3-Ureidopropionate + H2O <=> beta-Alanine + CO2 + Ammonia (R00905, EC 3.5.1.6). Catalysed by beta-ureidopropionase: A3L23_03227.
4. New starting compound: Thymine <=> (R)-5,6-Dihydrothymine. Reaction R01415 or R11026. No gene is listed for this step.
5. (R)-5,6-Dihydrothymine <=> (R)-3-Ureidoisobutyrate. (R)-5,6-Dihydrothymine + H2O <=> (R)-3-Ureidoisobutyrate (R03055, EC 3.5.2.2). Catalysed by dihydropyrimidinase: A3L23_03228, A3L23_04125.
6. (R)-3-Ureidoisobutyrate <=> (R)-3-Amino-2-methylpropanoate. (R)-3-Ureidoisobutyrate + H2O <=> (R)-3-Amino-2-methylpropanoate + CO2 + Ammonia (R04666, EC 3.5.1.6). Catalysed by beta-ureidopropionase: A3L23_03227.

## Ectoine biosynthesis, aspartate => ectoine (module M00033, partly present)
1. L-Aspartate <=> 4-Phospho-L-aspartate. Reaction R00480 (ask), as in step 1 of module M00016.
2. 4-Phospho-L-aspartate <=> L-Aspartate 4-semialdehyde. Reaction R02291 (asd), as in step 2 of module M00016.
3. L-Aspartate 4-semialdehyde <=> L-2,4-Diaminobutanoate. L-Glutamate + L-Aspartate 4-semialdehyde <=> 2-Oxoglutarate + L-2,4-Diaminobutanoate (R06977, EC 2.6.1.76). Catalysed by diaminobutyrate-2-oxoglutarate transaminase: ectB (A3L23_03740).
4. L-2,4-Diaminobutanoate <=> N(gamma)-Acetyldiaminobutyrate. Reaction R06978. No gene is listed for this step.
5. N(gamma)-Acetyldiaminobutyrate <=> Ectoine. N(gamma)-Acetyldiaminobutyrate <=> H2O + Ectoine (R06979, EC 4.2.1.108). Catalysed by L-ectoine synthase: ectC (A3L23_03739).

## Glucuronate degradation, glucuronate => pyruvate + glyceraldehyde-3P (module M00061, partly present)
1. D-Glucuronate <=> D-Fructuronate. Reaction R01482. No gene is listed for this step.
2. D-Fructuronate <=> D-Mannonate. D-Mannonate + NAD+ <=> D-Fructuronate + NADH + H+ (R02454, EC 1.1.1.57). Catalysed by fructuronate reductase: por_1 (A3L23_01339), por_2 (A3L23_03648).
3. D-Mannonate <=> 2-Dehydro-3-deoxy-D-gluconate. D-Mannonate <=> 2-Dehydro-3-deoxy-D-gluconate + H2O (R05606, EC 4.2.1.8). Catalysed by mannonate dehydratase: A3L23_01341, A3L23_03647.
4. 2-Dehydro-3-deoxy-D-gluconate <=> 2-Dehydro-3-deoxy-6-phospho-D-gluconate. ATP + 2-Dehydro-3-deoxy-D-gluconate <=> ADP + 2-Dehydro-3-deoxy-6-phospho-D-gluconate (R01541, EC 2.7.1.45). Catalysed by 2-dehydro-3-deoxygluconokinase: kdgK_2 (A3L23_01340), kdgK_3 (A3L23_03558).
5. 2-Dehydro-3-deoxy-6-phospho-D-gluconate <=> Pyruvate + D-Glyceraldehyde 3-phosphate. 2-Dehydro-3-deoxy-6-phospho-D-gluconate <=> D-Glyceraldehyde 3-phosphate + Pyruvate (R05605, EC 4.1.2.14). Catalysed by 2-dehydro-3-deoxyphosphogluconate aldolase / (4S)-4-hydroxy-2-oxoglutarate aldolase: eda (A3L23_01338), kdgA (A3L23_03555).

## Tyrosine degradation, tyrosine => homogentisate (module M00044, partly present)
1. L-Tyrosine <=> 3-(4-Hydroxyphenyl)pyruvate. L-Tyrosine + 2-Oxoglutarate <=> 3-(4-Hydroxyphenyl)pyruvate + L-Glutamate (R00734, EC 2.6.1.9). Catalysed by histidinol-phosphate aminotransferase: pat, A3L23_03861, hisC.
2. 3-(4-Hydroxyphenyl)pyruvate <=> Homogentisate. 3-(4-Hydroxyphenyl)pyruvate + Oxygen <=> Homogentisate + CO2 (R02521, EC 1.13.11.27). Catalysed by 4-hydroxyphenylpyruvate dioxygenase: hpd (A3L23_02248).
3. Homogentisate <=> 4-Maleylacetoacetate. Homogentisate + Oxygen <=> 4-Maleylacetoacetate (R02519, EC 1.13.11.5). Catalysed by homogentisate 1,2-dioxygenase: hmgA (A3L23_02252).
4. 4-Maleylacetoacetate <=> 4-Fumarylacetoacetate. Reaction R03181. No gene is listed for this step.
5. 4-Fumarylacetoacetate <=> Acetoacetate + Fumarate. Acetoacetate + Fumarate <=> 4-Fumarylacetoacetate + H2O (R01364, EC 3.7.1.2). Catalysed by fumarylacetoacetase: A3L23_02250.

## Pantothenate biosynthesis, valine/L-aspartate => pantothenate (module M00119, partly present)
1. L-Valine <=> 3-Methyl-2-oxobutanoic acid. Reaction R01214 (ilvE_1, ilvE_2), as in step 5 of module M00019.
2. 3-Methyl-2-oxobutanoic acid <=> 2-Dehydropantoate. 5,10-Methylenetetrahydrofolate + 3-Methyl-2-oxobutanoic acid + H2O <=> Tetrahydrofolate + 2-Dehydropantoate (R01226, EC 2.1.2.11). Catalysed by 3-methyl-2-oxobutanoate hydroxymethyltransferase: panB (A3L23_03873).
3. 2-Dehydropantoate <=> (R)-Pantoate. Reaction R02472. No gene is listed for this step.
4. New starting compound: L-Aspartate <=> beta-Alanine. L-Aspartate <=> beta-Alanine + CO2 (R00489, EC 4.1.1.11, 4.1.1.15). Catalysed by aspartate 1-decarboxylase: panD_1 (A3L23_00821), panD_2 (A3L23_02515); glutamate decarboxylase: gadA.
5. (R)-Pantoate + beta-Alanine <=> Pantothenate. ATP + (R)-Pantoate + beta-Alanine <=> AMP + Diphosphate + Pantothenate (R02473, EC 6.3.2.1). Catalysed by pantoate--beta-alanine ligase: panC (A3L23_02514).

## Assimilatory sulfate reduction, sulfate => H2S (module M00176, partly present)
1. Sulfate <=> Adenylyl sulfate. ATP + Sulfate <=> Diphosphate + Adenylyl sulfate (R00529, EC 2.7.7.4). Catalysed by sulfate adenylyltransferase subunit 1: cysNC (A3L23_03783); sulfate adenylyltransferase subunit 2: cysD (A3L23_03784).
2. Adenylyl sulfate <=> 3'-Phosphoadenylyl sulfate. Reaction R00509. No gene is listed for this step.
3. 3'-Phosphoadenylyl sulfate <=> Sulfite. Thioredoxin + 3'-Phosphoadenylyl sulfate <=> Thioredoxin disulfide + Sulfite + Adenosine 3',5'-bisphosphate (R02021, EC 1.8.4.8). Catalysed by phosphoadenosine phosphosulfate reductase: cysH_1 (A3L23_03785), cysH_2 (A3L23_05017).
4. Sulfite <=> Hydrogen sulfide. Hydrogen sulfide + 3 NADP+ + 3 H2O <=> Sulfite + 3 NADPH + 3 H+ (R00858, EC 1.8.1.2). Catalysed by sulfite reductase (NADPH) flavoprotein alpha-component: cysJ (A3L23_03546), narB (A3L23_03663). Alternatively: Hydrogen sulfide + 6 Oxidized ferredoxin + 3 H2O <=> Sulfite + 6 Reduced ferredoxin + 6 H+ (R00859, EC 1.8.7.1). Catalysed by sulfite reductase (ferredoxin): sir (A3L23_03786).

## Molybdenum cofactor biosynthesis, GTP => molybdenum cofactor (module M00880, partly present)
1. GTP <=> (8S)-3',8-Cyclo-7,8-dihydroguanosine 5'-triphosphate. GTP + S-Adenosyl-L-methionine + Reduced acceptor <=> (8S)-3',8-Cyclo-7,8-dihydroguanosine 5'-triphosphate + 5'-Deoxyadenosine + L-Methionine + Acceptor (R09394, EC 4.1.99.22). Catalysed by GTP 3',8-cyclase: moaA2 (A3L23_04790).
2. (8S)-3',8-Cyclo-7,8-dihydroguanosine 5'-triphosphate <=> Precursor Z. (8S)-3',8-Cyclo-7,8-dihydroguanosine 5'-triphosphate + H2O <=> Precursor Z + Diphosphate (R11372, EC 4.6.1.17). Catalysed by cyclic pyranopterin monophosphate synthase: moaC2 (A3L23_04792).
3. Precursor Z <=> Molybdopterin. Precursor Z + 2 Thiocarboxy-[sulfur-carrier protein] <=> Molybdopterin + 2 Sulfur-carrier protein (R09395, EC 2.8.1.12). Catalysed by molybdopterin synthase catalytic subunit: moaE2_2 (A3L23_04793).
4. Molybdopterin <=> Adenylated molybdopterin. Reaction R09726. No gene is listed for this step.
5. Adenylated molybdopterin <=> Molybdoenzyme molybdenum cofactor. Adenylated molybdopterin + Molybdate <=> Molybdoenzyme molybdenum cofactor + AMP + H2O (R09735, EC 2.10.1.1). Catalysed by molybdopterin molybdotransferase: moeA1 (A3L23_00566), moaE2_1 (A3L23_04791), moeA (A3L23_04846).

## Ergothioneine biosynthesis, bacteria, histidine => ergothioneine (module M01062, partly present)
1. L-Glutamate + L-Cysteine <=> gamma-L-Glutamyl-L-cysteine. ATP + L-Glutamate + L-Cysteine <=> ADP + Orthophosphate + gamma-L-Glutamyl-L-cysteine (R00894, EC 6.3.2.2). Catalysed by glutamate---cysteine ligase: egtA (A3L23_00522); glutamate---cysteine ligase / carboxylate-amine ligase: ybdK (A3L23_00962), A3L23_02669.
2. New starting compound: L-Histidine <=> Hercynine. L-Histidine + 3 S-Adenosyl-L-methionine + H+ <=> Hercynine + 3 S-Adenosyl-L-homocysteine (R01169, EC 2.1.1.44). Catalysed by L-histidine Nalpha-methyltransferase: egtD (A3L23_00519).
3. gamma-L-Glutamyl-L-cysteine + Hercynine <=> gamma-L-Glutamyl-S-(hercyn-2-yl)-L-cysteine S-oxide. Hercynine + gamma-L-Glutamyl-L-cysteine + Oxygen <=> gamma-L-Glutamyl-S-(hercyn-2-yl)-L-cysteine S-oxide + H2O (R11013, EC 1.14.99.50). Catalysed by gamma-glutamyl hercynylcysteine S-oxide synthase: egtB (A3L23_00521).
4. gamma-L-Glutamyl-S-(hercyn-2-yl)-L-cysteine S-oxide <=> S-(Hercyn-2-yl)-L-cysteine S-oxide. gamma-L-Glutamyl-S-(hercyn-2-yl)-L-cysteine S-oxide + H2O <=> S-(Hercyn-2-yl)-L-cysteine S-oxide + L-Glutamate (R11021, EC 3.5.1.118). Catalysed by gamma-glutamyl hercynylcysteine S-oxide hydrolase: egtC (A3L23_00520).
5. S-(Hercyn-2-yl)-L-cysteine S-oxide <=> Ergothioneine. Reaction R11023. No gene is listed for this step.

## Phenylalanine biosynthesis, chorismate => phenylpyruvate => phenylalanine (module M00024, partly present)
1. Chorismate <=> Prephenate (R01715, EC 5.4.99.5). Catalysed by chorismate mutase: A3L23_00616, A3L23_03551.
2. Prephenate <=> Phenylpyruvate. Prephenate <=> Phenylpyruvate + H2O + CO2 (R01373, EC 4.2.1.51). Catalysed by prephenate dehydratase: pheA (A3L23_01992).
3. Phenylpyruvate <=> L-Phenylalanine. L-Phenylalanine + 2-Oxoglutarate <=> Phenylpyruvate + L-Glutamate (R00694, EC 2.6.1.9). Catalysed by histidinol-phosphate aminotransferase: pat, A3L23_03861, hisC.

## C1-unit interconversion, prokaryotes (module M00140, partly present)
1. Tetrahydrofolate <=> 5,10-Methylenetetrahydrofolate. Reaction R00945 (glyA2, glyA1), as in step 4 of module M00975.
2. 5,10-Methylenetetrahydrofolate <=> 5,10-Methenyltetrahydrofolate. 5,10-Methylenetetrahydrofolate + NADP+ <=> 5,10-Methenyltetrahydrofolate + NADPH (R01220, EC 1.5.1.5). Catalysed by methylenetetrahydrofolate dehydrogenase (NADP+) / methenyltetrahydrofolate cyclohydrolase: folD_1 (A3L23_00154), folD_2 (A3L23_02127).
3. 5,10-Methenyltetrahydrofolate <=> 10-Formyltetrahydrofolate. 5,10-Methenyltetrahydrofolate + H2O <=> 10-Formyltetrahydrofolate + H+ (R01655, EC 3.5.4.9). Catalysed by methylenetetrahydrofolate dehydrogenase (NADP+) / methenyltetrahydrofolate cyclohydrolase: folD_1, folD_2.
4. 10-Formyltetrahydrofolate <=> Tetrahydrofolate. Reaction R00943. No gene is listed for this step.

## Isoleucine biosynthesis, pyruvate => 2-oxobutanoate (module M00535, partly present)
1. Pyruvate <=> (R)-2-Methylmalate. Reaction R07399. No gene is listed for this step.
2. (R)-2-Methylmalate <=> 2-Methylmaleate. (R)-2-Methylmalate <=> 2-Methylmaleate + H2O (R03896, EC 4.2.1.35). Catalysed by 3-isopropylmalate/(R)-2-methylmalate dehydratase large subunit: hacA, leuC; 3-isopropylmalate/(R)-2-methylmalate dehydratase small subunit: dmdB, leuD.
3. 2-Methylmaleate <=> D-erythro-3-Methylmalate. 2-Methylmaleate + H2O <=> D-erythro-3-Methylmalate (R03898, EC 4.2.1.35). Catalysed by 3-isopropylmalate/(R)-2-methylmalate dehydratase large subunit: hacA, leuC; 3-isopropylmalate/(R)-2-methylmalate dehydratase small subunit: dmdB, leuD.
4. D-erythro-3-Methylmalate <=> 2-Oxobutanoate. 2-Oxobutanoate + CO2 + NADH + H+ <=> D-erythro-3-Methylmalate + NAD+ (R00994, EC 1.1.1.85). Catalysed by 3-isopropylmalate dehydrogenase: hicd, leuB.

## Catechol ortho-cleavage, catechol => 3-oxoadipate (module M00568, partly present)
1. Catechol <=> cis,cis-Muconate. Catechol + Oxygen <=> cis,cis-Muconate (R00817, EC 1.13.11.1). Catalysed by catechol 1,2-dioxygenase: clcA (A3L23_02195).
2. cis,cis-Muconate <=> (S)-5-Oxo-2,5-dihydrofuran-2-acetate. Reaction R06989. No gene is listed for this step.
3. (S)-5-Oxo-2,5-dihydrofuran-2-acetate <=> 2-Oxo-2,3-dihydrofuran-5-acetate (R06990, EC 5.3.3.4). Catalysed by muconolactone D-isomerase: catC (A3L23_02196).
4. 2-Oxo-2,3-dihydrofuran-5-acetate <=> 3-Oxoadipate. 2-Oxo-2,3-dihydrofuran-5-acetate + H2O <=> 3-Oxoadipate (R02991, EC 3.1.1.24). Catalysed by 3-oxoadipate enol-lactonase / 4-carboxymuconolactone decarboxylase: catD (A3L23_03718).

## GABA biosynthesis, eukaryotes, putrescine => GABA (module M00135, partly present)
1. Putrescine <=> N-Acetylputrescine. Reaction R01156. No gene is listed for this step.
2. N-Acetylputrescine <=> N4-Acetylaminobutanal. N-Acetylputrescine + H2O + Oxygen <=> N4-Acetylaminobutanal + Ammonia + Hydrogen peroxide (R04025, EC 1.4.3.4). Catalysed by monoamine oxidase: puo_2 (A3L23_02178).
3. N4-Acetylaminobutanal <=> 4-Acetamidobutanoate. N4-Acetylaminobutanal + NAD+ + H2O <=> 4-Acetamidobutanoate + NADH + H+ (R05050, EC 1.2.1.3). Catalysed by aldehyde dehydrogenase (NAD+): ald_1 (A3L23_01007).
4. 4-Acetamidobutanoate <=> 4-Aminobutanoate. Reaction R01987. No gene is listed for this step.

## Assimilatory nitrate reduction, nitrate => ammonia (module M00531, partly present)
1. Nitrate <=> Nitrite. Reaction R00791 or R00794 or R00796 or R00798. No gene is listed for this step.
2. Nitrite <=> Ammonia. Ammonia + 3 NAD+ + 2 H2O <=> Nitrite + 3 NADH + 3 H+ (R00787, EC 1.7.1.15, 1.7.1.4). Catalysed by nitrite reductase (NADH) large subunit: nasD_2 (A3L23_04850); nitrite reductase (NADH) small subunit: nirD (A3L23_04849); nitrite reductase [NAD(P)H] small subunit: nasE (A3L23_04275); nitrite reductase [NAD(P)H] large subunit: nasD_1 (A3L23_04274). Alternatively: Ammonia + 3 NADP+ + 2 H2O <=> Nitrite + 3 NADPH + 3 H+ (R00789, EC 1.7.1.4). Catalysed by nitrite reductase [NAD(P)H] small subunit: nasE; nitrite reductase [NAD(P)H] large subunit: nasD_1.

## Glycogen degradation, glycogen => glucose-6P (module M00855, partly present)
1. Starch <=> D-Glucose 1-phosphate. Starch + Orthophosphate <=> Amylose + D-Glucose 1-phosphate (R02111, EC 2.4.1.1). Catalysed by glycogen phosphorylase: glgP (A3L23_03574); 4-alpha-glucanotransferase: malQ (A3L23_03725).
2. D-Glucose 1-phosphate <=> D-Glucose 6-phosphate (R08639, EC 5.4.2.2). Catalysed by phosphoglucomutase: pgm.

## Hydroxyproline degradation, trans-4-hydroxy-L-proline => 2-oxoglutarate (module M00948, partly present)
1. Hydroxyproline <=> cis-4-Hydroxy-D-proline. Reaction R03296. No gene is listed for this step.
2. cis-4-Hydroxy-D-proline <=> 1-Pyrroline-4-hydroxy-2-carboxylate. Reaction R11428. No gene is listed for this step.
3. 1-Pyrroline-4-hydroxy-2-carboxylate <=> 2,5-Dioxopentanoate. 1-Pyrroline-4-hydroxy-2-carboxylate + H2O <=> 2,5-Dioxopentanoate + Ammonia (R02280, EC 3.5.4.22). Catalysed by 1-pyrroline-4-hydroxy-2-carboxylate deaminase: dapAL (A3L23_04128).
4. 2,5-Dioxopentanoate <=> 2-Oxoglutarate. 2,5-Dioxopentanoate + NADP+ + H2O <=> 2-Oxoglutarate + NADPH + H+ (R00264, EC 1.2.1.26, 1.2.1.3). Catalysed by aldehyde dehydrogenase (NAD+): ald_1; 2,5-dioxopentanoate dehydrogenase: A3L23_01460.

## Zeaxanthin biosynthesis, lycopene => beta-carotene => zeaxanthin (module M01045, partly present)
1. Lycopene <=> gamma-Carotene (R05341, EC 5.5.1.19). Catalysed by lycopene beta-cyclase: crtL (A3L23_04326).
2. gamma-Carotene <=> beta-Carotene (R03824, EC 5.5.1.19). Catalysed by lycopene beta-cyclase: crtL.
3. beta-Carotene => beta-Cryptoxanthin. Reaction R07558. No gene is listed for this step.
4. beta-Cryptoxanthin => Zeaxanthin. Reaction R07559. No gene is listed for this step.

## Further reactions
- (25R)-3alpha,7alpha,12alpha-Trihydroxy-5beta-cholestan-26-oyl-CoA <=> (25S)-3alpha,7alpha,12alpha-Trihydroxy-5beta-cholestan-26-oyl-CoA (R08734, EC 5.1.99.4). Catalysed by alpha-methylacyl-CoA racemase: uctC_2 (A3L23_02596).
- (25R)-3alpha,7alpha-Dihydroxy-5beta-cholestanoyl-CoA <=> (25S)-3alpha,7alpha-Dihydroxy-5beta-cholestanoyl-CoA (R08739, EC 5.1.99.4). Catalysed by alpha-methylacyl-CoA racemase: uctC_2.
- 3-Hydroxypropionyl-CoA <=> Propenoyl-CoA. 3-Hydroxypropionyl-CoA <=> Propenoyl-CoA + H2O (R03045, EC 4.2.1.17). Catalysed by enoyl-CoA hydratase: echA8_2, A3L23_04767; 3-hydroxyacyl-CoA dehydrogenase / enoyl-CoA hydratase / 3-hydroxybutyryl-CoA epimerase: fadB_3, fadJ.
- OPC8-CoA <=> trans-2-Enoyl-OPC8-CoA. OPC8-CoA + FAD <=> trans-2-Enoyl-OPC8-CoA + FADH2 (R07888, EC 1.3.3.6). Catalysed by acyl-CoA oxidase: acrC_1.
- 3-Oxo-OPC8-CoA <=> OPC6-CoA. OPC6-CoA + Acetyl-CoA <=> CoA + 3-Oxo-OPC8-CoA (R07891, EC 2.3.1.16). Catalysed by acetyl-CoA acyltransferase: paaJ_2.
- OPC6-CoA <=> trans-2-Enoyl-OPC6-CoA. OPC6-CoA + FAD <=> trans-2-Enoyl-OPC6-CoA + FADH2 (R07892, EC 1.3.3.6). Catalysed by acyl-CoA oxidase: acrC_1.
- 3-Oxo-OPC6-CoA <=> OPC4-CoA. OPC4-CoA + Acetyl-CoA <=> CoA + 3-Oxo-OPC6-CoA (R07895, EC 2.3.1.16). Catalysed by acetyl-CoA acyltransferase: paaJ_2.
- OPC4-CoA <=> trans-2-Enoyl-OPC4-CoA. OPC4-CoA + FAD <=> trans-2-Enoyl-OPC4-CoA + FADH2 (R07896, EC 1.3.3.6). Catalysed by acyl-CoA oxidase: acrC_1.
- 3-Oxo-OPC4-CoA <=> (+)-7-Isojasmonic acid CoA. (+)-7-Isojasmonic acid CoA + Acetyl-CoA <=> CoA + 3-Oxo-OPC4-CoA (R07899, EC 2.3.1.16). Catalysed by acetyl-CoA acyltransferase: paaJ_2.
- (2S)-Ethylmalonyl-CoA <=> (2R)-Ethylmalonyl-CoA (R09979, EC 5.1.99.1). Catalysed by methylmalonyl-CoA/ethylmalonyl-CoA epimerase: A3L23_03567, A3L23_04987.
- 2-Oxoglutarate <=> L-Glutamate. L-Glutamate + NADP+ + H2O <=> 2-Oxoglutarate + Ammonia + NADPH + H+ (R00248, EC 1.4.1.13, 1.4.1.4). Catalysed by glutamate dehydrogenase (NADP+): gdhA (A3L23_03476); glutamate synthase (NADPH) large chain: gltB_1 (A3L23_01850), gltB_2 (A3L23_04027); glutamate synthase (NADPH) small chain: gltD_1 (A3L23_01851), gltD_2 (A3L23_04028).
- D-Erythrose 4-phosphate + Glycerone phosphate <=> Sedoheptulose 1,7-bisphosphate. Sedoheptulose 1,7-bisphosphate <=> Glycerone phosphate + D-Erythrose 4-phosphate (R01829, EC 4.1.2.13). Catalysed by fructose-bisphosphate aldolase, class II: fba_1, fba_2.
- 5'-Methylthioadenosine <=> S-Methyl-5-thio-D-ribose 1-phosphate. 5'-Methylthioadenosine + Orthophosphate <=> Adenine + S-Methyl-5-thio-D-ribose 1-phosphate (R01402, EC 2.4.2.28). Catalysed by 5'-methylthioadenosine phosphorylase: mtnP (A3L23_01364); purine-nucleoside/S-methyl-5'-thioadenosine phosphorylase / adenosine deaminase: A3L23_03955.
